AGORA2 Escherichia coli KTE210: Tryptophan metabolism
Organism: Escherichia coli KTE210
18 reactions and 29 genes.

1. 5-Hydroxy-L-Tryptophan Decarboxy-Lyase, EC 4.1.1.28
   5-hydroxy-L-tryptophan + H+ → CO2 + Serotonin  (cytosol)
   Genes: WP_001005579.1 or A15U_RS00155

2. 5-Hydroxykynurenamine Decarboxy-Lyase, EC 4.1.1.28
   5-hydroxykynurenine + H+ → 5-Hydroxykynurenamine + CO2  (cytosol)
   Genes: WP_001005579.1 or A15U_RS00155

3. Acetyl Coenzyme A C-Acetyltransferase, EC 2.3.1.9
   2 Acetyl-CoA ⇌ Acetoacetyl-CoA + CoA  (cytosol)
   Genes: (WP_000531936.1 or A15U_RS00725 or WP_000438743.1 or A15U_RS08955 or A15U_RS08400) or (A15U_RS08955 or A15U_RS08400 or WP_000786517.1 or A15U_RS06150 or WP_000656029.1 or WP_001206184.1 or A15U_RS00725)

4. anthranilate synthase, EC 4.1.3.27
   chorismate + L-glutamine → anthranilate + L-glutamate + H+ + Pyruvate  (cytosol)
   Genes: 1181756.3.1834_1.peg

5. anthranilate phosphoribosyltransferase, EC 2.4.2.18
   anthranilate + 5-Phospho-alpha-D-ribose 1-diphosphate → Diphosphate + N-(5-Phospho-D-ribosyl)anthranilate  (cytosol)
   Genes: 1181756.3.1833_5.peg

6. phosphoribosylanthranilate isomerase, EC 5.3.1.24
   N-(5-Phospho-D-ribosyl)anthranilate ⇌ 1-(2-Carboxyphenylamino)-1-deoxy-D-ribulose 5-phosphate  (cytosol)
   Genes: 1181756.3.1832_9_6.peg

7. indole-3-glycerol-phosphate synthase, EC 4.1.1.48
   1-(2-Carboxyphenylamino)-1-deoxy-D-ribulose 5-phosphate + H+ → C-(3-Indolyl)-glycerol 3-phosphate + CO2 + H2O  (cytosol)
   Genes: 1181756.3.1832_9_6.peg

8. tryptophan synthase (indoleglycerol phosphate), EC 4.2.1.20
   C-(3-Indolyl)-glycerol 3-phosphate + L-serine → Glyceraldehyde 3-phosphate + H2O + L-tryptophan  (cytosol)
   Genes: 1181756.3.1830_10.peg or 1181756.3.1831_11.peg

9. (1S,2R)-1-C-(indol-3-yl)glycerol 3-phosphate, EC 4.2.1.20
   C-(3-Indolyl)-glycerol 3-phosphate ⇌ Glyceraldehyde 3-phosphate + Indole  (cytosol)
   Genes: (A15U_RS13565 and A15U_RS13560) or A15U_RS18130

10. tryptophan synthase (indole), EC 4.2.1.122, 4.2.1.20
   Indole + L-serine → H2O + L-tryptophan  (cytosol)
   Genes: (A15U_RS13565 and A15U_RS13560) or A15U_RS18130

11. L-Tryptophan Decarboxy-Lyase, EC 4.1.1.28
   H+ + L-tryptophan → CO2 + Tryptamine  (cytosol)
   Genes: A15U_RS00155 or WP_001005579.1

12. Tryptophan 2-monooxygenase, EC 1.13.12.3
   O2 + L-tryptophan → CO2 + H2O + Indole-3-acetamide  (cytosol)

13. Tryptophanase (L-tryptophan) irreversible
   H2O + L-tryptophan → Indole + Ammonium + Pyruvate  (cytosol)

14. anthranilate synthase 2, EC 4.1.3.27
   chorismate + Ammonium → anthranilate + H2O + H+ + Pyruvate  (cytosol)
   Genes: (A15U_RS13550 and A15U_RS13545) or (WP_000052203.1 or A15U_RS18295)

15. 5-(2-Formylethyl)-4,6-dihydroxypicolinate: NADP+ Oxidoreductase
   5-(beta-Formylethyl)-4,6-dihydroxypicolinate + H2O + NADP+ ⇌ 5-(beta-Carboxyethyl)-4,6-dihydroxypicolinate + 2 H+ + NADPH  (cytosol)
   Genes: WP_000799956.1 or WP_001289165.1 or A15U_RS03235

16. 5-(2-Formylethyl)-4,6-dihydroxypicolinate: NAD+ Oxidoreductase
   5-(beta-Formylethyl)-4,6-dihydroxypicolinate + H2O + NAD+ ⇌ 5-(beta-Carboxyethyl)-4,6-dihydroxypicolinate + 2 H+ + NADH  (cytosol)
   Genes: A15U_RS03235 or WP_001289165.1 or WP_000799956.1

17. Catalase, EC 1.11.1.6
   2 3-hydroxyanthranilate + 4 O2 → Cinnavalininate + 2 Hydrogen peroxide + 4 H+ + 2 superoxide  (cytosol)
   Genes: A15U_RS11535 or A15U_RS00220

18. Picolinic Acid Decarboxylase, EC 4.1.1.45
   cis,cis-2-amino-3-(3-oxoprop-1-enyl)but-2-enedioate + H+ → 2-aminomuconate 6-semialdehyde(1-) + CO2  (cytosol)
   Genes: WP_001265681.1

Genes: WP_001005579.1, A15U_RS00155, WP_000531936.1, A15U_RS00725, WP_000438743.1, A15U_RS08955, A15U_RS08400, WP_000786517.1, A15U_RS06150, WP_000656029.1, WP_001206184.1, 1181756.3.1833_5.peg, 1181756.3.1834_1.peg, A15U_RS13550, A15U_RS13545, WP_000052203.1, A15U_RS18295, WP_000799956.1, WP_001289165.1, A15U_RS03235, A15U_RS11535, A15U_RS00220, 1181756.3.1832_9_6.peg, WP_001265681.1, 1181756.3.1830_10.peg, 1181756.3.1831_11.peg, A15U_RS13565, A15U_RS13560, A15U_RS18130